A KEGG organism pathway
Organism: Mycobacterium tuberculosis Haarlem (Prokaryotes > Bacteria > Actinomycetota > Mycobacterium)
The steps and any description are KEGG's general ones. This genome's genes are matched to them by orthology.

Reaction sequence 1:
1. Sulfate <=> Adenylyl sulfate. ATP + Sulfate <=> Diphosphate + Adenylyl sulfate (R00529, EC 2.7.7.4). Catalysed by bifunctional enzyme CysN/CysC: TBHG_01270; sulfate adenylyltransferase subunit 2: TBHG_01269.
2. Adenylyl sulfate => 3'-Phosphoadenylyl sulfate. ATP + Adenylyl sulfate <=> ADP + 3'-Phosphoadenylyl sulfate (R00509, EC 2.7.1.25). Catalysed by bifunctional enzyme CysN/CysC: TBHG_01270.
3. 3'-Phosphoadenylyl sulfate => Sulfite. Thioredoxin + 3'-Phosphoadenylyl sulfate <=> Thioredoxin disulfide + Sulfite + Adenosine 3',5'-bisphosphate (R02021, EC 1.8.4.8). Catalysed by phosphoadenosine phosphosulfate reductase: TBHG_02330.
4. Sulfite <=> Hydrogen sulfide. Hydrogen sulfide + 6 Oxidized ferredoxin + 3 H2O <=> Sulfite + 6 Reduced ferredoxin + 6 H+ (R00859, EC 1.8.7.1). Catalysed by sulfite reductase (ferredoxin): TBHG_02329.

Reaction sequence 2:
1. L-Serine => O-Acetyl-L-serine. L-Serine + Acetyl-CoA <=> O-Acetyl-L-serine + CoA (R00586, EC 2.3.1.30). Catalysed by serine O-acetyltransferase: TBHG_02273.
2. O-Acetyl-L-serine + Hydrogen sulfide => L-Cysteine. O-Acetyl-L-serine + Hydrogen sulfide <=> L-Cysteine + Acetate (R00897, EC 2.5.1.47). Catalysed by cysteine synthase: TBHG_03619, TBHG_02272.

Further reactions:
* 3'-Phosphoadenylyl sulfate => Adenylyl sulfate. 3'-Phosphoadenylyl sulfate + H2O <=> Adenylyl sulfate + Orthophosphate (R00508, EC 3.1.3.7). Catalysed by 3'(2'), 5'-bisphosphate nucleotidase: TBHG_02086; bifunctional oligoribonuclease and PAP phosphatase NrnA: TBHG_02767.
* Sulfite => Sulfate. Sulfite + Oxygen + H2O <=> Sulfate + Hydrogen peroxide (R00533, EC 1.8.3.1). Catalysed by sulfite oxidase: TBHG_01715.
* O-Succinyl-L-homoserine + Hydrogen sulfide => Succinate + L-Homocysteine. O-Succinyl-L-homoserine + Hydrogen sulfide <=> L-Homocysteine + Succinate (R01288, EC 2.5.1.48, 2.5.1.-). Catalysed by cystathionine gamma-synthase: TBHG_01063; O-succinylhomoserine sulfhydrylase: TBHG_00384.
* Hydrogen sulfide => Polysulfide. n Hydrogen sulfide + n Quinone <=> Polysulfide + n Hydroquinone (R10152, EC 1.8.5.4). Catalysed by sulfide:quinone oxidoreductase: TBHG_00326.
* Methanethiol => Dimethyl sulfide. S-Adenosyl-L-methionine + Methanethiol <=> S-Adenosyl-L-homocysteine + Dimethyl sulfide (R11546, EC 2.1.1.334). Catalysed by methanethiol S-methyltransferase: TBHG_03174.
* Thiosulfate => Sulfite. Thiosulfate + Cyanide ion <=> Sulfite + Thiocyanate (R01931, EC 2.8.1.1). Catalysed by thiosulfate/3-mercaptopyruvate sulfurtransferase: TBHG_03048, TBHG_03219, TBHG_00804, TBHG_02230.
* L-Homoserine => O-Succinyl-L-homoserine. Succinyl-CoA + L-Homoserine <=> CoA + O-Succinyl-L-homoserine (R01777, EC 2.3.1.46). Catalysed by homoserine O-acetyltransferase/O-succinyltransferase: TBHG_03280.

Other genes on the map:
* TBHG_02338: sulfate-binding lipoprotein SubI [K23163]
* TBHG_02337: sulfate-transport ABC transporter integral membrane protein CysT [K02046]
* TBHG_02336: sulfate-transport ABC transporter integral membrane protein CysW [K02047]
* TBHG_02335: sulfate-transport ABC transporter ATP-binding protein CysA1 [K02045; EC 7.3.2.3]

The pathway described above: Sulfur metabolism - Mycobacterium tuberculosis Haarlem
KEGG pathway mtul00920
Class: Metabolism > Energy metabolism

Modules complete in this genome:
* Cysteine biosynthesis, serine => cysteine (M00021)
* Assimilatory sulfate reduction, sulfate => H2S (M00176)
